uracil degradation I (reductive) in an organism or community that the file does not name
Subsystem of MJR8396C (wtscott31/megasphaera-mjr8396c-gem), a genome-scale metabolic model of an organism or community that the file does not name. It holds 6 reactions and 1 gene.

- NADP + Hydrouracil ⇌ H+ + NADPH + Uracil in the cytosol. 5,6-Dihydrouracil:NADP+ oxidoreductase (EC 1.3.1.2), no gene assigned.
- NADP + Dihydrothymine ⇌ H+ + NADPH + Thymine in the cytosol. 5,6-Dihydrothymine:NADP+ oxidoreductase (EC 1.3.1.2), no gene assigned.
- H2O + Hydrouracil → H+ + 3-Ureidopropanoate in the cytosol. 5,6-Dihydrouracil amidohydrolase (EC 3.5.2.2), encoded by KQ958170_1_26.
- H2O + Dihydrothymine ⇌ H+ + 3-Ureidoisobutyrate in the cytosol. 5,6-Dihydrothymine amidohydrolase (EC 3.5.2.2), encoded by KQ958170_1_26.
- H+ + NADPH + 5-FU ⇌ NADP + 5-Fluorodihydrouracil in the cytosol. 5,6-dihydro-5-fluorouracil:NADP+ 5-oxidoreductase (EC 1.3.1.2), no gene assigned.
- H2O + 5-Fluorodihydrouracil ⇌ H+ + 2-Fluoro-3-ureidopropionic acid in the cytosol. 5,6-dihydro-5-fluorouracil amidohydrolase (EC 3.5.2.2), encoded by KQ958170_1_26.